A KEGG organism pathway
Organism: Mycoplasma sp. 1654_15 (Prokaryotes > Bacteria > Mycoplasmatota > Mycoplasma)
Projected from a reference pathway through KEGG orthologs, so not all of it need apply to this organism.
Only part of this genome's gene assignments is listed here.

## Reactions
Starch <=> Dextrin + Maltose (R02112, EC 3.2.1.1). Catalysed by alpha-amylase: HF996_00880.
Maltodextrin => Maltose. Maltodextrin + H2O <=> Maltose (R11262, EC 3.2.1.1). Catalysed by alpha-amylase: HF996_00880.

Name of this pathway: Starch and sucrose metabolism - Mycoplasma sp. 1654_15
KEGG pathway mycp00500
Class: Metabolism > Carbohydrate metabolism
